# Glyoxylate and dicarboxylate metabolism - Curtobacterium sp. 458
KEGG pathway curb00630
Organism: Curtobacterium sp. 458 (Prokaryotes > Bacteria > Actinomycetota > Curtobacterium)
Genes are placed on KEGG's reference pathway by orthology. The organism may not use every step.
Only part of this genome's gene assignments is listed here.
Class: Metabolism > Carbohydrate metabolism

Reactions:
- Glycine => Ammonia. Glycine + Tetrahydrofolate + NAD+ <=> 5,10-Methylenetetrahydrofolate + Ammonia + CO2 + NADH + H+ (R01221, EC 1.4.1.27). Catalysed by dihydrolipoyl dehydrogenase: lpdA (QPJ90_14645); glycine cleavage system T protein (aminomethyltransferase): gcvT (QPJ90_00565).
- L-Glutamate => L-Glutamine. ATP + L-Glutamate + Ammonia <=> ADP + Orthophosphate + L-Glutamine (R00253, EC 6.3.1.2). Catalysed by glutamine synthetase: glnA (QPJ90_14670), glnA (QPJ90_14695).
- N-Formylderivatives => Formate. 10-Formyltetrahydrofolate + H2O <=> Formate + Tetrahydrofolate (R00944, EC 3.5.1.10). Catalysed by formyltetrahydrofolate deformylase: purU (QPJ90_06830).
